Lactobacillus taiwanensis strain 111z (Tjmoutinho/Lactobacillus): Tryptophan metabolism
Organism: Lactobacillus taiwanensis
5 reactions and 2 genes.
The model file names no subsystems; reactions are grouped by the subsystem or pathway that their identifiers have in BiGG, VMH, KEGG or MetaCyc, so a group may be only a fragment of its pathway.

- CO2 + 5-Hydroxykynurenamine <-> H+ + 5-Hydroxykynurenine in the cytosol. 5-Hydroxykynurenamine decarboxy-lyase (EC 4.1.1.28), encoded by 508451_._16_._peg_._12.
- L-Tryptophan + H+ -> CO2 + Tryptamine in the cytosol. L-Tryptophan decarboxy-lyase (EC 4.1.1.105, 4.1.1.28), encoded by 508451_._16_._peg_._12.
- H2O + NADP + 5-(2'-Formylethyl)-4,6-dihydroxypicolinate <-> NADPH + 2 H+ + 5-(2'-Carboxyethyl)-4,6-dihydroxypicolinate in the cytosol. rxn03366 (EC 1.2.1.-), encoded by 508451_._16_._peg_._916.
- H2O + NAD + 5-(2'-Formylethyl)-4,6-dihydroxypicolinate <-> NADH + 2 H+ + 5-(2'-Carboxyethyl)-4,6-dihydroxypicolinate in the cytosol. rxn03365 (EC 1.2.1.-), encoded by 508451_._16_._peg_._916.
- H+ + 5-Hydroxy-L-tryptophan <-> CO2 + Serotonin in the cytosol. 5-Hydroxy-L-tryptophan decarboxy-lyase (EC 4.1.1.28), encoded by 508451_._16_._peg_._12.

Genes: 508451_._16_._peg_._12, 508451_._16_._peg_._916